A KEGG organism pathway
Organism: Metapseudomonas lalkuanensis (Prokaryotes > Bacteria > other Gammaproteobacteria > Metapseudomonas) (part 1 of 3)
Projected from a reference pathway through KEGG orthologs, so not all of it need apply to this organism.

Reaction sequence 1:
1. Pyruvate <=> (S)-2-Acetolactate. (S)-2-Acetolactate + CO2 <=> 2 Pyruvate (R00226, EC 2.2.1.6). Catalysed by acetolactate synthase I/II/III large subunit: FXN65_16010, FXN65_23505; acetolactate synthase I/III small subunit: ilvN (FXN65_23500).
2. (S)-2-Acetolactate <=> 3-Hydroxy-3-methyl-2-oxobutanoic acid (R05071, EC 1.1.1.86). Catalysed by ketol-acid reductoisomerase: ilvC (FXN65_23490).
3. 3-Hydroxy-3-methyl-2-oxobutanoic acid <=> (R)-2,3-Dihydroxy-3-methylbutanoate. (R)-2,3-Dihydroxy-3-methylbutanoate + NADP+ <=> 3-Hydroxy-3-methyl-2-oxobutanoic acid + NADPH + H+ (R04440, EC 1.1.1.86). Catalysed by ketol-acid reductoisomerase: ilvC.
* Alternative to steps 2-3: (S)-2-Acetolactate => (R)-2,3-Dihydroxy-3-methylbutanoate. (R)-2,3-Dihydroxy-3-methylbutanoate + NADP+ <=> (S)-2-Acetolactate + NADPH + H+ (R04439, EC 1.1.1.86). Catalysed by ketol-acid reductoisomerase: ilvC.
4. (R)-2,3-Dihydroxy-3-methylbutanoate <=> 3-Methyl-2-oxobutanoic acid. (R)-2,3-Dihydroxy-3-methylbutanoate <=> 3-Methyl-2-oxobutanoic acid + H2O (R04441, EC 4.2.1.9). Catalysed by dihydroxy-acid dehydratase: ilvD (FXN65_01195).
5. 3-Methyl-2-oxobutanoic acid <=> L-Valine. L-Valine + 2-Oxoglutarate <=> 3-Methyl-2-oxobutanoic acid + L-Glutamate (R01214, EC 2.6.1.42). Catalysed by branched-chain amino acid aminotransferase: FXN65_25665.
6. New starting compound: 2-Oxobutanoate <=> (S)-2-Aceto-2-hydroxybutanoate. Pyruvate + 2-Oxobutanoate <=> (S)-2-Aceto-2-hydroxybutanoate + CO2 (R08648, EC 2.2.1.6). Catalysed by acetolactate synthase I/II/III large subunit: FXN65_16010, FXN65_23505; acetolactate synthase I/III small subunit: ilvN.
7. (S)-2-Aceto-2-hydroxybutanoate <=> (R)-3-Hydroxy-3-methyl-2-oxopentanoate (R05069, EC 1.1.1.86). Catalysed by ketol-acid reductoisomerase: ilvC.
8. (R)-3-Hydroxy-3-methyl-2-oxopentanoate <=> (R)-2,3-Dihydroxy-3-methylpentanoate. (R)-2,3-Dihydroxy-3-methylpentanoate + NADP+ <=> (R)-3-Hydroxy-3-methyl-2-oxopentanoate + NADPH + H+ (R05068, EC 1.1.1.86). Catalysed by ketol-acid reductoisomerase: ilvC.
9. (R)-2,3-Dihydroxy-3-methylpentanoate <=> (S)-3-Methyl-2-oxopentanoic acid. (R)-2,3-Dihydroxy-3-methylpentanoate <=> (S)-3-Methyl-2-oxopentanoic acid + H2O (R05070, EC 4.2.1.9). Catalysed by dihydroxy-acid dehydratase: ilvD.
10. (S)-3-Methyl-2-oxopentanoic acid <=> L-Isoleucine. L-Isoleucine + 2-Oxoglutarate <=> (S)-3-Methyl-2-oxopentanoic acid + L-Glutamate (R02199, EC 2.6.1.42). Catalysed by branched-chain amino acid aminotransferase: FXN65_25665.

Reaction sequence 2:
1. 5-Phospho-alpha-D-ribose 1-diphosphate <=> 1-(5-Phospho-D-ribosyl)-ATP. 1-(5-Phospho-D-ribosyl)-ATP + Diphosphate <=> ATP + 5-Phospho-alpha-D-ribose 1-diphosphate (R01071, EC 2.4.2.17). Catalysed by ATP phosphoribosyltransferase: FXN65_04815; ATP phosphoribosyltransferase regulatory subunit: FXN65_25355.
2. 1-(5-Phospho-D-ribosyl)-ATP <=> Phosphoribosyl-AMP. 1-(5-Phospho-D-ribosyl)-ATP + H2O <=> Phosphoribosyl-AMP + Diphosphate (R04035, EC 3.6.1.31). Catalysed by phosphoribosyl-ATP pyrophosphohydrolase: FXN65_25930.
3. Phosphoribosyl-AMP <=> 5-(5-Phospho-D-ribosylaminoformimino)-1-(5-phosphoribosyl)-imidazole-4-carboxamide. Phosphoribosyl-AMP + H2O <=> 5-(5-Phospho-D-ribosylaminoformimino)-1-(5-phosphoribosyl)-imidazole-4-carboxamide (R04037, EC 3.5.4.19). Catalysed by phosphoribosyl-AMP cyclohydrolase: hisI (FXN65_25925).
4. 5-(5-Phospho-D-ribosylaminoformimino)-1-(5-phosphoribosyl)-imidazole-4-carboxamide <=> N-(5'-Phospho-D-1'-ribulosylformimino)-5-amino-1-(5''-phospho-D-ribosyl)-4-imidazolecarboxamide (R04640, EC 5.3.1.16). Catalysed by phosphoribosylformimino-5-aminoimidazole carboxamide ribotide isomerase: hisA (FXN65_26280).
5. N-(5'-Phospho-D-1'-ribulosylformimino)-5-amino-1-(5''-phospho-D-ribosyl)-4-imidazolecarboxamide <=> D-erythro-1-(Imidazol-4-yl)glycerol 3-phosphate. N-(5'-Phospho-D-1'-ribulosylformimino)-5-amino-1-(5''-phospho-D-ribosyl)-4-imidazolecarboxamide + L-Glutamine <=> D-erythro-1-(Imidazol-4-yl)glycerol 3-phosphate + 1-(5'-Phosphoribosyl)-5-amino-4-imidazolecarboxamide + L-Glutamate (R04558, EC 4.3.2.10). Catalysed by imidazole glycerol-phosphate synthase subunit HisF: hisF (FXN65_26275); imidazole glycerol-phosphate synthase subunit HisH: hisH (FXN65_26290).
6. D-erythro-1-(Imidazol-4-yl)glycerol 3-phosphate <=> 3-(Imidazol-4-yl)-2-oxopropyl phosphate. D-erythro-1-(Imidazol-4-yl)glycerol 3-phosphate <=> 3-(Imidazol-4-yl)-2-oxopropyl phosphate + H2O (R03457, EC 4.2.1.19). Catalysed by imidazoleglycerol-phosphate dehydratase: hisB (FXN65_26295).
7. 3-(Imidazol-4-yl)-2-oxopropyl phosphate <=> L-Histidinol phosphate. L-Histidinol phosphate + 2-Oxoglutarate <=> 3-(Imidazol-4-yl)-2-oxopropyl phosphate + L-Glutamate (R03243, EC 2.6.1.9). Catalysed by histidinol-phosphate aminotransferase: FXN65_04825, FXN65_08810.
8. L-Histidinol phosphate <=> L-Histidinol. L-Histidinol phosphate + H2O <=> L-Histidinol + Orthophosphate (R03013, EC 3.1.3.15). Catalysed by histidinol-phosphatase: hisN (FXN65_07930); histidinol-phosphatase: FXN65_01585, FXN65_06010.
9. L-Histidinol <=> L-Histidinal. L-Histidinol + NAD+ <=> L-Histidinal + NADH + H+ (R03012, EC 1.1.1.23). Catalysed by histidinol dehydrogenase: hisD (FXN65_04820).
10. L-Histidinal <=> L-Histidine. L-Histidinal + H2O + NAD+ <=> L-Histidine + NADH + H+ (R01163, EC 1.1.1.23). Catalysed by histidinol dehydrogenase: hisD.

Reaction sequence 3:
1. L-Glutamate <=> L-Glutamyl-tRNA(Glu). tRNA(Glu) + L-Glutamate + ATP <=> L-Glutamyl-tRNA(Glu) + Diphosphate + AMP (R05578, EC 6.1.1.17). Catalysed by glutamyl-tRNA synthetase: FXN65_09210.
2. L-Glutamyl-tRNA(Glu) <=> (S)-4-Amino-5-oxopentanoate. L-Glutamyl-tRNA(Glu) + NADPH + H+ <=> (S)-4-Amino-5-oxopentanoate + tRNA(Glu) + NADP+ (R04109, EC 1.2.1.70). Catalysed by glutamyl-tRNA reductase: FXN65_23255.
3. (S)-4-Amino-5-oxopentanoate <=> 5-Aminolevulinate. 5-Aminolevulinate <=> (S)-4-Amino-5-oxopentanoate (R02272, EC 5.4.3.8). Catalysed by glutamate-1-semialdehyde 2,1-aminomutase: hemL (FXN65_03740), FXN65_27575.
4. 5-Aminolevulinate <=> Porphobilinogen. 2 5-Aminolevulinate <=> Porphobilinogen + 2 H2O (R00036, EC 4.2.1.24). Catalysed by porphobilinogen synthase: hemB (FXN65_26835).
5. Porphobilinogen <=> Hydroxymethylbilane. 4 Porphobilinogen + H2O <=> Hydroxymethylbilane + 4 Ammonia (R00084, EC 2.5.1.61). Catalysed by hydroxymethylbilane synthase: hemC (FXN65_26930).
6. Hydroxymethylbilane <=> Uroporphyrinogen III. Hydroxymethylbilane <=> Uroporphyrinogen III + H2O (R03165, EC 4.2.1.75). Catalysed by uroporphyrinogen-III synthase: FXN65_26925.
7. Uroporphyrinogen III <=> Coproporphyrinogen III. Uroporphyrinogen III <=> Coproporphyrinogen III + 4 CO2 (R03197, EC 4.1.1.37). Catalysed by uroporphyrinogen decarboxylase: hemE (FXN65_25765).
8. Coproporphyrinogen III <=> Protoporphyrinogen IX. Coproporphyrinogen III + Oxygen <=> Protoporphyrinogen IX + 2 CO2 + 2 H2O (R03220, EC 1.3.3.3). Catalysed by coproporphyrinogen III oxidase: hemF (FXN65_00185). Alternatively: Coproporphyrinogen III + 2 S-Adenosyl-L-methionine <=> Protoporphyrinogen IX + 2 CO2 + 2 L-Methionine + 2 5'-Deoxyadenosine (R06895, EC 1.3.98.3). Catalysed by oxygen-independent coproporphyrinogen III oxidase: hemN (FXN65_18795).
9. Protoporphyrinogen IX => Protoporphyrin. Protoporphyrinogen IX + 3 Acceptor <=> Protoporphyrin + 3 Reduced acceptor (R12605, EC 1.3.99.-). Catalysed by protoporphyrinogen IX oxidase: hemJ (FXN65_02755).
10. Protoporphyrin <=> Heme. Protoporphyrin + Fe2+ <=> Heme + 2 H+ (R00310, EC 4.98.1.1). Catalysed by protoporphyrin/coproporphyrin ferrochelatase: FXN65_23200.

Reaction sequence 4:
1. GTP <=> 2,5-Diamino-6-(5-phospho-D-ribosylamino)pyrimidin-4(3H)-one. GTP + 4 H2O <=> Formate + 2,5-Diamino-6-(5-phospho-D-ribosylamino)pyrimidin-4(3H)-one + 2 Orthophosphate (R00425, EC 3.5.4.25). Catalysed by GTP cyclohydrolase II: ribA (FXN65_03290); 3,4-dihydroxy 2-butanone 4-phosphate synthase / GTP cyclohydrolase II: ribB (FXN65_03255), ribB (FXN65_05755).
2. 2,5-Diamino-6-(5-phospho-D-ribosylamino)pyrimidin-4(3H)-one <=> 5-Amino-6-(5'-phosphoribosylamino)uracil. 2,5-Diamino-6-(5-phospho-D-ribosylamino)pyrimidin-4(3H)-one + H2O <=> 5-Amino-6-(5'-phosphoribosylamino)uracil + Ammonia (R03459, EC 3.5.4.26). Catalysed by diaminohydroxyphosphoribosylaminopyrimidine deaminase / 5-amino-6-(5-phosphoribosylamino)uracil reductase: ribD (FXN65_03245).
3. 5-Amino-6-(5'-phosphoribosylamino)uracil <=> 5-Amino-6-(5'-phospho-D-ribitylamino)uracil. 5-Amino-6-(5'-phospho-D-ribitylamino)uracil + NADP+ <=> 5-Amino-6-(5'-phosphoribosylamino)uracil + NADPH + H+ (R03458, EC 1.1.1.193). Catalysed by diaminohydroxyphosphoribosylaminopyrimidine deaminase / 5-amino-6-(5-phosphoribosylamino)uracil reductase: ribD.
4. 5-Amino-6-(5'-phospho-D-ribitylamino)uracil <=> 5-Amino-6-(1-D-ribitylamino)uracil. 5-Amino-6-(5'-phospho-D-ribitylamino)uracil + H2O <=> 5-Amino-6-(1-D-ribitylamino)uracil + Orthophosphate (R07280, EC 3.1.3.104). Catalysed by FMN hydrolase / 5-amino-6-(5-phospho-D-ribitylamino)uracil phosphatase: FXN65_27010.
5. New starting compound: D-Ribulose 5-phosphate <=> L-3,4-Dihydroxybutan-2-one 4-phosphate. D-Ribulose 5-phosphate <=> L-3,4-Dihydroxybutan-2-one 4-phosphate + Formate (R07281, EC 4.1.99.12). Catalysed by 3,4-dihydroxy 2-butanone 4-phosphate synthase: ribB (FXN65_20260); 3,4-dihydroxy 2-butanone 4-phosphate synthase / GTP cyclohydrolase II: ribB.
6. 5-Amino-6-(1-D-ribitylamino)uracil + L-3,4-Dihydroxybutan-2-one 4-phosphate <=> 6,7-Dimethyl-8-(D-ribityl)lumazine. 5-Amino-6-(1-D-ribitylamino)uracil + L-3,4-Dihydroxybutan-2-one 4-phosphate <=> 6,7-Dimethyl-8-(D-ribityl)lumazine + 2 H2O + Orthophosphate (R04457, EC 2.5.1.78). Catalysed by 6,7-dimethyl-8-ribityllumazine synthase: ribE (FXN65_03260).
7. 6,7-Dimethyl-8-(D-ribityl)lumazine <=> Riboflavin. 2 6,7-Dimethyl-8-(D-ribityl)lumazine <=> Riboflavin + 5-Amino-6-(1-D-ribitylamino)uracil (R00066, EC 2.5.1.9). Catalysed by riboflavin synthase: FXN65_03250.
8. Riboflavin <=> FMN. ATP + Riboflavin <=> ADP + FMN (R00549, EC 2.7.1.26). Catalysed by riboflavin kinase / FMN adenylyltransferase: ribF (FXN65_04255).
9. FMN <=> FAD. ATP + FMN <=> Diphosphate + FAD (R00161, EC 2.7.7.2). Catalysed by riboflavin kinase / FMN adenylyltransferase: ribF.

Reaction sequence 5:
1. Chorismate <=> 4-Hydroxybenzoate. 4-Hydroxybenzoate + Pyruvate <=> Chorismate (R01302, EC 4.1.3.40). Catalysed by chorismate lyase: FXN65_27305.
2. 4-Hydroxybenzoate + all-trans-Polyprenyl diphosphate <=> 4-Hydroxy-3-polyprenylbenzoate. all-trans-Polyprenyl diphosphate + 4-Hydroxybenzoate <=> 4-Hydroxy-3-polyprenylbenzoate + Diphosphate (R05000, EC 2.5.1.39). Catalysed by 4-hydroxybenzoate polyprenyltransferase: FXN65_27310.
3. 4-Hydroxy-3-polyprenylbenzoate <=> 2-Polyprenylphenol. 2-Polyprenylphenol + CO2 <=> 4-Hydroxy-3-polyprenylbenzoate (R04985, EC 4.1.1.98). Catalysed by 4-hydroxy-3-polyprenylbenzoate decarboxylase: ubiD (FXN65_26810); flavin prenyltransferase: FXN65_03540.
4. 2-Polyprenylphenol <=> 2-Polyprenyl-6-hydroxyphenol. 2-Polyprenylphenol + NADPH + H+ + Oxygen <=> 2-Polyprenyl-6-hydroxyphenol + NADP+ + H2O (R08768, EC 1.14.13.240). Catalysed by 2-polyprenylphenol 6-hydroxylase: FXN65_26705.
5. 2-Polyprenyl-6-hydroxyphenol <=> 2-Polyprenyl-6-methoxyphenol. 2-Polyprenyl-6-hydroxyphenol + S-Adenosyl-L-methionine <=> 2-Polyprenyl-6-methoxyphenol + S-Adenosyl-L-homocysteine (R08769, EC 2.1.1.222). Catalysed by 2-polyprenyl-6-hydroxyphenyl methylase / 3-demethylubiquinone-9 3-methyltransferase: ubiG (FXN65_08780).
6. 2-Polyprenyl-6-methoxyphenol <=> 2-Methoxy-6-all-trans-polyprenyl-1,4-benzoquinol. 2-Polyprenyl-6-methoxyphenol + Oxygen <=> 2-Methoxy-6-all-trans-polyprenyl-1,4-benzoquinol + H2O (R12658, EC 1.14.13.-). Catalysed by 2-octaprenyl-6-methoxyphenol hydroxylase: ubiH (FXN65_26710).
7. 2-Methoxy-6-all-trans-polyprenyl-1,4-benzoquinol <=> 5-Methoxy-2-methyl-3-(all-trans-polyprenyl)benzene-1,4-diol. S-Adenosyl-L-methionine + 2-Methoxy-6-all-trans-polyprenyl-1,4-benzoquinol <=> S-Adenosyl-L-homocysteine + 5-Methoxy-2-methyl-3-(all-trans-polyprenyl)benzene-1,4-diol (R09737, EC 2.1.1.201). Catalysed by demethylmenaquinone methyltransferase / 2-methoxy-6-polyprenyl-1,4-benzoquinol methylase: ubiE (FXN65_25910).
8. 5-Methoxy-2-methyl-3-(all-trans-polyprenyl)benzene-1,4-diol <=> 3-Demethylubiquinol. 5-Methoxy-2-methyl-3-(all-trans-polyprenyl)benzene-1,4-diol + Reduced acceptor + Oxygen <=> 3-Demethylubiquinol + Acceptor + H2O (R12067, EC 1.14.99.60). Catalysed by 3-demethoxyubiquinol 3-hydroxylase: coq7 (FXN65_02720).
9. 3-Demethylubiquinol <=> Ubiquinol. S-Adenosyl-L-methionine + 3-Demethylubiquinol <=> S-Adenosyl-L-homocysteine + Ubiquinol (R12657, EC 2.1.1.64). Catalysed by 2-polyprenyl-6-hydroxyphenyl methylase / 3-demethylubiquinone-9 3-methyltransferase: ubiG.

Reaction sequence 6:
1. L-Glutamyl-tRNA(Glu) <=> (S)-4-Amino-5-oxopentanoate. Reaction R04109 (FXN65_23255), as in step 2 of reaction sequence 3.
2. (S)-4-Amino-5-oxopentanoate <=> 5-Aminolevulinate. Reaction R02272 (hemL, FXN65_27575), as in step 3 of reaction sequence 3.
3. 5-Aminolevulinate <=> Porphobilinogen. Reaction R00036 (hemB), as in step 4 of reaction sequence 3.
4. Porphobilinogen <=> Hydroxymethylbilane. Reaction R00084 (hemC), as in step 5 of reaction sequence 3.
5. Hydroxymethylbilane <=> Uroporphyrinogen III. Reaction R03165 (FXN65_26925), as in step 6 of reaction sequence 3.
6. Uroporphyrinogen III <=> Precorrin 2. 2 S-Adenosyl-L-methionine + Uroporphyrinogen III <=> 2 S-Adenosyl-L-homocysteine + Precorrin 2 (R03194, EC 2.1.1.107). Catalysed by uroporphyrin-III C-methyltransferase / precorrin-2 dehydrogenase / sirohydrochlorin ferrochelatase: cobA (FXN65_15565); uroporphyrin-III C-methyltransferase: cobA (FXN65_18160); uroporphyrin-III C-methyltransferase: FXN65_26920.
7. Precorrin 2 <=> Sirohydrochlorin. Precorrin 2 + NAD+ <=> Sirohydrochlorin + NADH + H+ (R03947, EC 1.3.1.76). Catalysed by uroporphyrin-III C-methyltransferase / precorrin-2 dehydrogenase / sirohydrochlorin ferrochelatase: cobA.
8. Sirohydrochlorin <=> Siroheme. Siroheme + 2 H+ <=> Fe2+ + Sirohydrochlorin (R02864, EC 4.99.1.4). Catalysed by uroporphyrin-III C-methyltransferase / precorrin-2 dehydrogenase / sirohydrochlorin ferrochelatase: cobA.

Reaction sequence 7:
1. Chorismate <=> 4-Hydroxybenzoate. Reaction R01302 (FXN65_27305), as in step 1 of reaction sequence 5.
2. 4-Hydroxybenzoate + all-trans-Polyprenyl diphosphate <=> 4-Hydroxy-3-polyprenylbenzoate. Reaction R05000 (FXN65_27310), as in step 2 of reaction sequence 5.
3. 4-Hydroxy-3-polyprenylbenzoate <=> 2-Polyprenylphenol. Reaction R04985 (ubiD, FXN65_03540), as in step 3 of reaction sequence 5.
4. 2-Polyprenylphenol <=> 2-Polyprenyl-6-hydroxyphenol. 2-Polyprenylphenol + Prephenate + Acceptor <=> 2-Polyprenyl-6-hydroxyphenol + Phenylpyruvate + CO2 + Reduced acceptor (R13439, EC 1.97.1.15). Catalysed by 2-(all-trans-polyprenyl)phenol 6-hydroxylase (prephenate) UbiU: FXN65_17310; 2-(all-trans-polyprenyl)phenol 6-hydroxylase (prephenate) UbiV: FXN65_17305.
5. 2-Polyprenyl-6-hydroxyphenol <=> 2-Polyprenyl-6-methoxyphenol. Reaction R08769 (ubiG), as in step 5 of reaction sequence 5.
6. 2-Polyprenyl-6-methoxyphenol <=> 2-Methoxy-6-all-trans-polyprenyl-1,4-benzoquinol. 2-Polyprenyl-6-methoxyphenol + Prephenate + Acceptor <=> 2-Methoxy-6-all-trans-polyprenyl-1,4-benzoquinol + Phenylpyruvate + CO2 + Reduced acceptor (R13440, EC 1.97.1.15). Catalysed by 2-(all-trans-polyprenyl)phenol 6-hydroxylase (prephenate) UbiU: FXN65_17310; 2-(all-trans-polyprenyl)phenol 6-hydroxylase (prephenate) UbiV: FXN65_17305.
7. 2-Methoxy-6-all-trans-polyprenyl-1,4-benzoquinol <=> 5-Methoxy-2-methyl-3-(all-trans-polyprenyl)benzene-1,4-diol. Reaction R09737 (ubiE), as in step 7 of reaction sequence 5.
8. 5-Methoxy-2-methyl-3-(all-trans-polyprenyl)benzene-1,4-diol <=> 3-Demethylubiquinol. 5-Methoxy-2-methyl-3-(all-trans-polyprenyl)benzene-1,4-diol + Prephenate + Acceptor <=> 3-Demethylubiquinol + Phenylpyruvate + CO2 + Reduced acceptor (R13441, EC 1.97.1.15). Catalysed by 2-(all-trans-polyprenyl)phenol 6-hydroxylase (prephenate) UbiU: FXN65_17310; 2-(all-trans-polyprenyl)phenol 6-hydroxylase (prephenate) UbiV: FXN65_17305.
9. 3-Demethylubiquinol <=> Ubiquinol. Reaction R12657 (ubiG), as in step 9 of reaction sequence 5.

Reaction sequence 8:
1. Phosphoenolpyruvate + D-Erythrose 4-phosphate <=> 2-Dehydro-3-deoxy-D-arabino-heptonate 7-phosphate. Phosphoenolpyruvate + D-Erythrose 4-phosphate + H2O <=> 2-Dehydro-3-deoxy-D-arabino-heptonate 7-phosphate + Orthophosphate (R01826, EC 2.5.1.54). Catalysed by 3-deoxy-7-phosphoheptulonate synthase: FXN65_03150, FXN65_16605, FXN65_16885.
2. 2-Dehydro-3-deoxy-D-arabino-heptonate 7-phosphate <=> 3-Dehydroquinate. 2-Dehydro-3-deoxy-D-arabino-heptonate 7-phosphate <=> 3-Dehydroquinate + Orthophosphate (R03083, EC 4.2.3.4). Catalysed by 3-dehydroquinate synthase: aroB (FXN65_25785).
3. 3-Dehydroquinate <=> 3-Dehydroshikimate. 3-Dehydroquinate <=> 3-Dehydroshikimate + H2O (R03084, EC 4.2.1.10). Catalysed by 3-dehydroquinate dehydratase II: aroQ (FXN65_14970), aroQ (FXN65_24945).
4. 3-Dehydroshikimate <=> Shikimate. Shikimate + NADP+ <=> 3-Dehydroshikimate + NADPH + H+ (R02413, EC 1.1.1.25). Catalysed by shikimate dehydrogenase: aroE (FXN65_00190), FXN65_06640.
5. Shikimate <=> Shikimate 3-phosphate. ATP + Shikimate <=> ADP + Shikimate 3-phosphate (R02412, EC 2.7.1.71). Catalysed by shikimate kinase: aroK (FXN65_25790).
6. Shikimate 3-phosphate <=> 5-O-(1-Carboxyvinyl)-3-phosphoshikimate. Phosphoenolpyruvate + Shikimate 3-phosphate <=> Orthophosphate + 5-O-(1-Carboxyvinyl)-3-phosphoshikimate (R03460, EC 2.5.1.19). Catalysed by cyclohexadieny/prephenate dehydrogenase / 3-phosphoshikimate 1-carboxyvinyltransferase: FXN65_08815.
7. 5-O-(1-Carboxyvinyl)-3-phosphoshikimate <=> Chorismate. 5-O-(1-Carboxyvinyl)-3-phosphoshikimate <=> Chorismate + Orthophosphate (R01714, EC 4.2.3.5). Catalysed by chorismate synthase: aroC (FXN65_18300).

Reaction sequence 9:
1. Chorismate <=> Anthranilate. Chorismate + Ammonia <=> Anthranilate + Pyruvate + H2O (R00985, EC 4.1.3.27). Catalysed by anthranilate synthase component I: FXN65_02685; anthranilate synthase component II: FXN65_02690. Alternatively: Chorismate + L-Glutamine <=> Anthranilate + Pyruvate + L-Glutamate (R00986, EC 4.1.3.27). Catalysed by anthranilate synthase component I: FXN65_02685; anthranilate synthase component II: FXN65_02690.
2. Anthranilate <=> N-(5-Phospho-D-ribosyl)anthranilate. N-(5-Phospho-D-ribosyl)anthranilate + Diphosphate <=> Anthranilate + 5-Phospho-alpha-D-ribose 1-diphosphate (R01073, EC 2.4.2.18). Catalysed by anthranilate phosphoribosyltransferase: trpD (FXN65_02695).
3. N-(5-Phospho-D-ribosyl)anthranilate <=> 1-(2-Carboxyphenylamino)-1-deoxy-D-ribulose 5-phosphate (R03509, EC 5.3.1.24). Catalysed by phosphoribosylanthranilate isomerase: FXN65_09335.
4. 1-(2-Carboxyphenylamino)-1-deoxy-D-ribulose 5-phosphate <=> Indoleglycerol phosphate. 1-(2-Carboxyphenylamino)-1-deoxy-D-ribulose 5-phosphate <=> Indoleglycerol phosphate + CO2 + H2O (R03508, EC 4.1.1.48). Catalysed by indole-3-glycerol phosphate synthase: trpC (FXN65_02700).
5. Indoleglycerol phosphate <=> L-Tryptophan. L-Serine + Indoleglycerol phosphate <=> L-Tryptophan + D-Glyceraldehyde 3-phosphate + H2O (R02722, EC 4.2.1.20). Catalysed by tryptophan synthase alpha chain: FXN65_00235; tryptophan synthase beta chain: trpB (FXN65_00240).

Reaction sequence 10:
1. Acetyl-CoA + Oxaloacetate <=> Citrate. Citrate + CoA <=> Acetyl-CoA + H2O + Oxaloacetate (R00351, EC 2.3.3.1, 2.3.3.5). Catalysed by citrate synthase: gltA (FXN65_10050); 2-methylcitrate synthase: prpC (FXN65_18230).
2. Citrate <=> cis-Aconitate. Citrate <=> cis-Aconitate + H2O (R01325, EC 4.2.1.3). Catalysed by aconitate hydratase: acnA (FXN65_18715); aconitate hydratase 2 / 2-methylisocitrate dehydratase: acnB (FXN65_18100).
3. cis-Aconitate <=> Isocitrate. Isocitrate <=> cis-Aconitate + H2O (R01900, EC 4.2.1.3). Catalysed by aconitate hydratase: acnA; aconitate hydratase 2 / 2-methylisocitrate dehydratase: acnB.
4. Isocitrate <=> Glyoxylate. Isocitrate <=> Succinate + Glyoxylate (R00479, EC 4.1.3.1). Catalysed by isocitrate/methylisocitrate lyase: FXN65_13445, FXN65_15685.
5. Acetyl-CoA + Glyoxylate <=> (S)-Malate. (S)-Malate + CoA <=> Acetyl-CoA + H2O + Glyoxylate (R00472, EC 2.3.3.9). Catalysed by malate synthase: FXN65_02235.
6. (S)-Malate <=> Oxaloacetate. (S)-Malate + NAD+ <=> Oxaloacetate + NADH + H+ (R00342, EC 1.1.1.37). Catalysed by malate dehydrogenase: FXN65_11055.

Reaction sequence 11:
1. L-Aspartate <=> 4-Phospho-L-aspartate. ATP + L-Aspartate <=> ADP + 4-Phospho-L-aspartate (R00480, EC 2.7.2.4). Catalysed by aspartate kinase: FXN65_20650.
2. 4-Phospho-L-aspartate <=> L-Aspartate 4-semialdehyde. L-Aspartate 4-semialdehyde + Orthophosphate + NADP+ <=> 4-Phospho-L-aspartate + NADPH + H+ (R02291, EC 1.2.1.11). Catalysed by aspartate-semialdehyde dehydrogenase: asd (FXN65_09315).
3. L-Aspartate 4-semialdehyde <=> L-Homoserine. L-Homoserine + NAD+ <=> L-Aspartate 4-semialdehyde + NADH + H+ (R01773, EC 1.1.1.3). Catalysed by homoserine dehydrogenase: FXN65_22335. Alternatively: L-Homoserine + NADP+ <=> L-Aspartate 4-semialdehyde + NADPH + H+ (R01775, EC 1.1.1.3). Catalysed by homoserine dehydrogenase: FXN65_22335.
4. L-Homoserine <=> O-Phospho-L-homoserine. ATP + L-Homoserine <=> ADP + O-Phospho-L-homoserine (R01771, EC 2.7.1.39). Catalysed by phosphoserine / homoserine phosphotransferase: thrH (FXN65_16560); homoserine kinase type II: FXN65_00430.
5. O-Phospho-L-homoserine <=> L-Threonine. O-Phospho-L-homoserine + H2O <=> L-Threonine + Orthophosphate (R01466, EC 4.2.3.1). Catalysed by threonine synthase: FXN65_22330.

Reaction sequence 12:
1. L-Valine <=> 3-Methyl-2-oxobutanoic acid. Reaction R01214 (FXN65_25665), as in step 5 of reaction sequence 1.
2. 3-Methyl-2-oxobutanoic acid <=> 2-Dehydropantoate. 5,10-Methylenetetrahydrofolate + 3-Methyl-2-oxobutanoic acid + H2O <=> Tetrahydrofolate + 2-Dehydropantoate (R01226, EC 2.1.2.11). Catalysed by 3-methyl-2-oxobutanoate hydroxymethyltransferase: panB (FXN65_23630).
3. 2-Dehydropantoate <=> (R)-Pantoate. (R)-Pantoate + NADP+ <=> 2-Dehydropantoate + NADPH + H+ (R02472, EC 1.1.1.169). Catalysed by 2-dehydropantoate 2-reductase: FXN65_05085, FXN65_06660, FXN65_16590.
4. New starting compound: L-Aspartate <=> beta-Alanine. L-Aspartate <=> beta-Alanine + CO2 (R00489, EC 4.1.1.11). Catalysed by aspartate 1-decarboxylase: FXN65_23640.
5. (R)-Pantoate + beta-Alanine <=> Pantothenate. ATP + (R)-Pantoate + beta-Alanine <=> AMP + Diphosphate + Pantothenate (R02473, EC 6.3.2.1). Catalysed by pantoate--beta-alanine ligase: FXN65_23635.

Reaction sequence 13:
1. 3-Methyl-2-oxobutanoic acid + Acetyl-CoA <=> alpha-Isopropylmalate. alpha-Isopropylmalate + CoA <=> Acetyl-CoA + 3-Methyl-2-oxobutanoic acid + H2O (R01213, EC 2.3.3.13). Catalysed by 2-isopropylmalate synthase: leuA (FXN65_05390), FXN65_23355.
2. alpha-Isopropylmalate <=> (2R,3S)-3-Isopropylmalate. alpha-Isopropylmalate <=> 2-Isopropylmaleate + H2O (R03968, EC 4.2.1.33). Catalysed by 3-isopropylmalate/(R)-2-methylmalate dehydratase large subunit: leuC (FXN65_09295); 3-isopropylmalate/(R)-2-methylmalate dehydratase small subunit: leuD (FXN65_09300). Then: (2R,3S)-3-Isopropylmalate <=> 2-Isopropylmaleate + H2O (R04001, EC 4.2.1.33). Catalysed by 3-isopropylmalate/(R)-2-methylmalate dehydratase large subunit: leuC; 3-isopropylmalate/(R)-2-methylmalate dehydratase small subunit: leuD.
3. (2R,3S)-3-Isopropylmalate => 4-Methyl-2-oxopentanoate. (2R,3S)-3-Isopropylmalate + NAD+ <=> (2S)-2-Isopropyl-3-oxosuccinate + NADH + H+ (R04426, EC 1.1.1.85). Catalysed by 3-isopropylmalate dehydrogenase: leuB (FXN65_09310). Then: 4-Methyl-2-oxopentanoate + CO2 <=> (2S)-2-Isopropyl-3-oxosuccinate (R01652). Non-enzymatic.

Reaction sequence 14:
1. D-Glucose 1-phosphate <=> dTDP-glucose. dTTP + D-Glucose 1-phosphate <=> Diphosphate + dTDP-glucose (R02328, EC 2.7.7.24). Catalysed by glucose-1-phosphate thymidylyltransferase: rfbA (FXN65_26435).
2. dTDP-glucose <=> dTDP-4-oxo-6-deoxy-D-glucose. dTDP-glucose <=> dTDP-4-oxo-6-deoxy-D-glucose + H2O (R06513, EC 4.2.1.46). Catalysed by dTDP-glucose 4,6-dehydratase: rfbB (FXN65_26430).
3. dTDP-4-oxo-6-deoxy-D-glucose <=> dTDP-4-dehydro-beta-L-rhamnose (R06514, EC 5.1.3.13). Catalysed by dTDP-4-dehydrorhamnose 3,5-epimerase: FXN65_08275, rfbC (FXN65_26440).
4. dTDP-4-dehydro-beta-L-rhamnose <=> dTDP-L-rhamnose. dTDP-L-rhamnose + NADP+ <=> dTDP-4-dehydro-beta-L-rhamnose + NADPH + H+ (R02777, EC 1.1.1.133). Catalysed by dTDP-4-dehydrorhamnose reductase: FXN65_03185, FXN65_09140, rfbD (FXN65_26445).

Reaction sequence 15:
1. Chorismate <=> Prephenate (R01715, EC 5.4.99.5). Catalysed by chorismate mutase / prephenate dehydratase: pheA (FXN65_08805).
2. Prephenate <=> Phenylpyruvate. Prephenate <=> Phenylpyruvate + H2O + CO2 (R01373, EC 4.2.1.51). Catalysed by chorismate mutase / prephenate dehydratase: pheA.
3. Phenylpyruvate <=> L-Phenylalanine. L-Phenylalanine + 2-Oxoglutarate <=> Phenylpyruvate + L-Glutamate (R00694, EC 2.6.1.1, 2.6.1.57, 2.6.1.9). Catalysed by aspartate aminotransferase: FXN65_07190; histidinol-phosphate aminotransferase: FXN65_04825, FXN65_08810; aromatic-amino-acid transaminase: FXN65_09180.

Reaction sequence 16:
1. Chorismate <=> Prephenate. Reaction R01715 (pheA), as in step 1 of reaction sequence 15.
2. Prephenate <=> L-Arogenate. Oxaloacetate + L-Arogenate <=> L-Aspartate + Prephenate (R01731, EC 2.6.1.57). Catalysed by aromatic-amino-acid transaminase: FXN65_09180.
3. L-Arogenate <=> L-Tyrosine. L-Arogenate + NAD+ <=> L-Tyrosine + CO2 + NADH + H+ (R00732, EC 1.3.1.43). Catalysed by cyclohexadieny/prephenate dehydrogenase / 3-phosphoshikimate 1-carboxyvinyltransferase: FXN65_08815.

Reaction sequence 17:
1. L-Serine <=> O-Acetyl-L-serine. L-Serine + Acetyl-CoA <=> O-Acetyl-L-serine + CoA (R00586, EC 2.3.1.30). Catalysed by serine O-acetyltransferase: cysE (FXN65_05285), FXN65_15895.
2. O-Acetyl-L-serine + Hydrogen sulfide <=> L-Cysteine. O-Acetyl-L-serine + Hydrogen sulfide <=> L-Cysteine + Acetate (R00897, EC 2.5.1.47). Catalysed by cysteine synthase: cysK (FXN65_19365), FXN65_22285.

Reaction sequence 18:
1. D-Glyceraldehyde 3-phosphate + Pyruvate <=> 1-Deoxy-D-xylulose 5-phosphate. Pyruvate + D-Glyceraldehyde 3-phosphate <=> 1-Deoxy-D-xylulose 5-phosphate + CO2 (R05636, EC 2.2.1.7). Catalysed by 1-deoxy-D-xylulose-5-phosphate synthase: FXN65_03305.
2. 1-Deoxy-D-xylulose 5-phosphate <=> 2-C-Methyl-D-erythritol 4-phosphate. 2-C-Methyl-D-erythritol 4-phosphate + NADP+ <=> 1-Deoxy-D-xylulose 5-phosphate + NADPH + H+ (R05688, EC 1.1.1.267). Catalysed by 1-deoxy-D-xylulose-5-phosphate reductoisomerase: FXN65_21915.
3. 2-C-Methyl-D-erythritol 4-phosphate <=> 4-(Cytidine 5'-diphospho)-2-C-methyl-D-erythritol. 2-C-Methyl-D-erythritol 4-phosphate + CTP <=> 4-(Cytidine 5'-diphospho)-2-C-methyl-D-erythritol + Diphosphate (R05633, EC 2.7.7.60). Catalysed by 2-C-methyl-D-erythritol 4-phosphate cytidylyltransferase: ispD (FXN65_21835).

The pathway described above: Biosynthesis of secondary metabolites - Metapseudomonas lalkuanensis
KEGG pathway plal01110
Class: Pathway map
